Pathway: Sulfur relay system - Halomonas sp. H10-59
KEGG pathway hahq04122
Organism: Halomonas sp. H10-59 (Prokaryotes > Bacteria > other Gammaproteobacteria > Oceanospirillales)
The steps and any description are KEGG's general ones. This genome's genes are matched to them by orthology.
Only part of this genome's gene assignments is listed here.
Class: Genetic Information Processing > Folding, sorting and degradation

Ubiquitin and ubiquitin-like proteins (Ubls) are signalling messengers that control many cellular functions, such as cell proliferation, apoptosis, and DNA repair. It is suggested that Ub-protein modification evolved from prokaryotic sulfurtransfer systems. Molybdenum cofactor (Moco) and thiamin are sulfur-containing cofactors whose biosynthesis includes a key sulfur transfer step that uses unique sulfur carrier proteins, MoaD and ThiS. Ubiquitin, MoaD, and ThiS are all structurally related proteins whose C-termini are activated through adenylation by homologous E1-like enzymes. s2T biosynthesis may share similar chemistry with Moco and thiamin synthesis. In Saccharomyces cerevisiae, Urm1 and Uba4 function as part of a ubl protein conjugation system, though they have sequence homology to bacterial sulfur-transfer enzymes and the ability to function in sulfur transfer.

Genes:
* moaB (NFG57_10180): molybdopterin adenylyltransferase [K03638; EC 2.7.7.75]
* moaA (NFG57_11420): GTP 3',8-cyclase [K03639; EC 4.1.99.22]
* tusD (NFG57_10210): tRNA 2-thiouridine synthesizing protein D [K07235; EC 2.8.1.-]
